One subsystem of Model Exported from COBRA Toolbox (hongzhonglu/yeast_GEM_multi_omics_analysis), a genome-scale metabolic model of Saccharomyces cerevisiae S288C: 23 reactions and 11 genes.

- acetyl-CoA + ACP1 <=> acetyl-ACP + CoA in the cytoplasm. acetyl-CoA ACP transacylase, encoded by ACP1 [YKL192C].
- acetyl-CoA + ATP + bicarbonate => ADP + H+ + malonyl-CoA + phosphate in the cytoplasm. acetyl-Coa carboxylase, encoded by HFA1 [YMR207C].
- acetyl-CoA + ATP + bicarbonate => ADP + H+ + malonyl-CoA + phosphate in the cytoplasm. acetyl-CoA carboxylase, reaction, encoded by BPL1 [YDL141W] and ACC1 [YNR016C].
- acetyl-CoA + 21 H+ + 7 malonyl-CoA + 14 NADPH => 7 CO2 + 7 CoA + 7 H2O + 14 NADP(+) + palmitoyl-CoA in the cytoplasm. fatty-acyl-CoA synthase (n-C16:0CoA), encoded by FAS1 [YKL182W] and FAS2 [YPL231W].
- acetyl-CoA + 24 H+ + 8 malonyl-CoA + 16 NADPH => 8 CO2 + 8 CoA + 8 H2O + 16 NADP(+) + stearoyl-CoA in the cytoplasm. fatty-acyl-CoA synthase (n-C18:0CoA), encoded by FAS1 [YKL182W] and FAS2 [YPL231W].
- 3-hydroxybutanoyl-ACP <=> H2O + trans-but-2-enoyl-ACP in the cytoplasm. 3-hydroxyacyl-thioester dehydratase (trans-but-2-enoyl-ACP), encoded by HTD2 [YHR067W].
- 3-hydroxyhexanoyl-ACP <=> H2O + trans-hex-2-enoyl-ACP in the cytoplasm. 3-hydroxyacyl-thioester dehydratase (trans-hex-2-enoyl-ACP), encoded by HTD2 [YHR067W].
- 3-hydroxyoctanoyl-ACP <=> H2O + trans-oct-2-enoyl-ACP in the cytoplasm. 3-hydroxyacyl-thioester dehydratase (trans-oct-2-enoyl-ACP), encoded by HTD2 [YHR067W]. MetaNetX ID curated (PR #220)
- CoA + ATP + myristate <=> myristoyl-CoA + AMP + diphosphate in the cytoplasm. fatty-acid--CoA ligase (tetradecanoate), ER membrane, encoded by FAA4 [YMR246W] or FAA1 [YOR317W].
- CoA + ATP + palmitate <=> palmitoyl-CoA + AMP + diphosphate in the cytoplasm. fatty-acid--CoA ligase (hexadecanoate), ER membrane, encoded by FAA4 [YMR246W] or FAA1 [YOR317W].
- CoA + ATP + palmitoleate <=> palmitoleoyl-CoA(4-) + AMP + diphosphate in the cytoplasm. fatty-acid--CoA ligase (hexadecenoate), ER membrane, encoded by FAA4 [YMR246W] or FAA1 [YOR317W].
- CoA + ATP + stearate <=> stearoyl-CoA + AMP + diphosphate in the cytoplasm. fatty-acid--CoA ligase (octadecanoate), ER membrane, encoded by FAA4 [YMR246W] or FAA1 [YOR317W].
- CoA + ATP + oleate <=> oleoyl-CoA + AMP + diphosphate in the cytoplasm. fatty-acid--CoA ligase (octadecenoate), ER membrane, encoded by FAA4 [YMR246W] or FAA1 [YOR317W].
- CoA + ATP + myristate <=> diphosphate + AMP + myristoyl-CoA in the cytoplasm. fatty-acid--CoA ligase (tetradecanoate), lipid particle, encoded by FAA4 [YMR246W] or FAA1 [YOR317W].
- CoA + ATP + palmitate <=> diphosphate + AMP + palmitoyl-CoA in the cytoplasm. fatty-acid--CoA ligase (hexadecanoate), lipid particle, encoded by FAA4 [YMR246W] or FAA1 [YOR317W].
- CoA + ATP + palmitoleate <=> diphosphate + AMP + palmitoleoyl-CoA(4-) in the cytoplasm. fatty-acid--CoA ligase (hexadecenoate), lipid particle, encoded by FAA4 [YMR246W] or FAA1 [YOR317W].
- CoA + ATP + stearate <=> diphosphate + AMP + stearoyl-CoA in the cytoplasm. fatty-acid--CoA ligase (octadecanoate), lipid particle, encoded by FAA4 [YMR246W] or FAA1 [YOR317W].
- CoA + ATP + oleate <=> diphosphate + AMP + oleoyl-CoA in the cytoplasm. fatty-acid--CoA ligase (octadecenoate), lipid particle, encoded by FAA4 [YMR246W] or FAA1 [YOR317W].
- ATP + CoA + arachidate <=> AMP + diphosphate + icosanoyl-CoA in the cytoplasm. fatty-acid--CoA ligase (arachidate), cell envelope, encoded by FAA3 [YIL009W].
- ATP + CoA + behenate <=> AMP + diphosphate + docosanoyl-CoA in the cytoplasm. fatty-acid--CoA ligase (behenate), cell envelope, encoded by FAA3 [YIL009W].
- ATP + CoA + lignoceric acid <=> AMP + diphosphate + tetracosanoyl-CoA in the cytoplasm. fatty-acid--CoA ligase (lignoceric acid), cell envelope, encoded by FAA3 [YIL009W].
- ATP + CoA + cerotic acid <=> AMP + diphosphate + hexacosanoyl-CoA in the cytoplasm. fatty-acid--CoA ligase (cerotic acid), cell envelope, encoded by FAA3 [YIL009W].
- ATP + CoA + (9Z,12Z)-octadecadienoate => AMP + diphosphate + trans-2,cis-9-octadecadienoyl-CoA in the cytoplasm. long-chain-fatty-acid---CoA ligase, encoded by FAA1 [YOR317W] or FAA2 [YER015W] or FAA4 [YMR246W] or FAA3 [YIL009W]. metabolites observed in metabolomics data (PR #156)

Subsystem: Fatty acid biosynthesis